# Metabolic pathways - Aquimarina sp. AD10 (part 4 of 4)
KEGG pathway aqd01100
Organism: Aquimarina sp. AD10 (Prokaryotes > Bacteria > Bacteroidota > Aquimarina)
Projected from a reference pathway through KEGG orthologs, so not all of it need apply to this organism.
Only part of this genome's gene assignments is listed here.

## Further reactions
* L-Serine <=> L-Cysteine. L-Serine + Hydrogen sulfide <=> L-Cysteine + H2O (R00891, EC 4.2.1.22). Catalysed by cystathionine beta-synthase: D1816_10240.
* L-Serine <=> 5,10-Methylenetetrahydromethanopterin. L-Serine + 5,6,7,8-Tetrahydromethanopterin <=> 5,10-Methylenetetrahydromethanopterin + Glycine + H2O (R09099, EC 2.1.2.1). Catalysed by glycine hydroxymethyltransferase: D1816_25385.
* Chitobiose <=> N-Acetyl-D-glucosamine. Chitobiose + H2O <=> 2 N-Acetyl-D-glucosamine (R00022, EC 3.2.1.52). Catalysed by beta-N-acetylhexosaminidase: D1816_06640, D1816_15870; hexosaminidase: D1816_07640.
* Uroporphyrinogen I <=> Coproporphyrinogen I. Uroporphyrinogen I <=> Coproporphyrinogen I + 4 CO2 (R04972, EC 4.1.1.37). Catalysed by uroporphyrinogen decarboxylase: hemE.
* Heme <=> Heme O. Heme + H2O + trans,trans-Farnesyl diphosphate <=> Heme O + Diphosphate (R07411, EC 2.5.1.141). Catalysed by heme o synthase: cyoE (D1816_12795).
* Hydroxyproline <=> L-1-Pyrroline-3-hydroxy-5-carboxylate. Hydroxyproline + NAD+ <=> L-1-Pyrroline-3-hydroxy-5-carboxylate + NADH + H+ (R03291, EC 1.5.1.2). Catalysed by pyrroline-5-carboxylate reductase: proC.
* Hydroxyproline <=> L-1-Pyrroline-3-hydroxy-5-carboxylate. Hydroxyproline + NADP+ <=> L-1-Pyrroline-3-hydroxy-5-carboxylate + NADPH + H+ (R03293, EC 1.5.1.2). Catalysed by pyrroline-5-carboxylate reductase: proC.
* UMP <=> UTP. UTP + H2O <=> UMP + Diphosphate (R00662, EC 3.6.1.-). Catalysed by nucleoside triphosphate pyrophosphatase: maf.
* UMP <=> Uridine. UMP + H2O <=> Uridine + Orthophosphate (R00963, EC 3.1.3.5). Catalysed by 5'-nucleotidase: D1816_00960; 5'-nucleotidase: D1816_20325; 5'/3'-nucleotidase: surE.
* UMP <=> Uracil. UMP + Diphosphate <=> Uracil + 5-Phospho-alpha-D-ribose 1-diphosphate (R00966, EC 2.4.2.9). Catalysed by uracil phosphoribosyltransferase: D1816_18255; pyrimidine operon attenuation protein / uracil phosphoribosyltransferase: pyrR (D1816_05295), D1816_09060.
* UMP <=> Uridine. UTP + Uridine <=> UDP + UMP (R00967). Catalysed by uridine kinase: D1816_08785.
* UMP <=> Uridine. GTP + Uridine <=> GDP + UMP (R00968, EC 2.7.1.48). Catalysed by uridine kinase: D1816_08785.
* UMP <=> Uridine. ITP + Uridine <=> IDP + UMP (R00970). Catalysed by uridine kinase: D1816_08785.
* UMP <=> Uridine. dGTP + Uridine <=> dGDP + UMP (R01880). Catalysed by uridine kinase: D1816_08785.
* UMP <=> Uridine. dTTP + Uridine <=> dTDP + UMP (R02097). Catalysed by uridine kinase: D1816_08785.
* UMP <=> Uridine. dCTP + Uridine <=> dCDP + UMP (R02327). Catalysed by uridine kinase: D1816_08785.
* UMP <=> Uridine. dUTP + Uridine <=> dUDP + UMP (R02332). Catalysed by uridine kinase: D1816_08785.
* Thiamin diphosphate <=> Thiamin monophosphate. Thiamin diphosphate + H2O <=> Thiamin monophosphate + Orthophosphate (R00615, EC 3.6.1.-). Catalysed by ribosome biogenesis GTPase / thiamine phosphate phosphatase: rsgA.
* 2-Polyprenyl-6-methoxy-1,4-benzoquinone <=> 2-Polyprenyl-3-methyl-6-methoxy-1,4-benzoquinone. 2-Polyprenyl-6-methoxy-1,4-benzoquinone + S-Adenosyl-L-methionine <=> 2-Polyprenyl-3-methyl-6-methoxy-1,4-benzoquinone + S-Adenosyl-L-homocysteine (R08774). Catalysed by demethylmenaquinone methyltransferase / 2-methoxy-6-polyprenyl-1,4-benzoquinol methylase: ubiE.
* Links Ubiquinol and Ubiquinone. 2 Ubiquinol + Oxygen + 4 H+ <=> 2 Ubiquinone + 2 H2O + 4 H+ (R11325, EC 7.1.1.7). Catalysed by cytochrome bd ubiquinol oxidase subunit II: D1816_08435.
* UDP-N-acetylmuramoyl-L-alanyl-gamma-D-glutamyl-meso-2,6-diaminopimelate <=> UDP-N-acetylmuramoyl-L-alanyl-D-glutamyl-6-carboxy-L-lysyl-D-alanyl-D-alanine. ATP + UDP-N-acetylmuramoyl-L-alanyl-gamma-D-glutamyl-meso-2,6-diaminopimelate + D-Alanyl-D-alanine <=> ADP + Orthophosphate + UDP-N-acetylmuramoyl-L-alanyl-D-glutamyl-6-carboxy-L-lysyl-D-alanyl-D-alanine (R04617, EC 6.3.2.10). Catalysed by UDP-N-acetylmuramoyl-tripeptide--D-alanyl-D-alanine ligase: murF (D1816_21795).
* Undecaprenyl-diphospho-N-acetylmuramoyl-L-alanyl-D-glutamyl-meso-2,6-diaminopimeloyl-D-alanyl-D-alanine <=> Undecaprenyl-diphospho-N-acetylmuramoyl-(N-acetylglucosamine)-L-alanyl-D-glutamyl-meso-2,6-diaminopimeloyl-D-alanyl-D-alanine. Undecaprenyl-diphospho-N-acetylmuramoyl-L-alanyl-D-glutamyl-meso-2,6-diaminopimeloyl-D-alanyl-D-alanine + UDP-N-acetyl-alpha-D-glucosamine <=> Undecaprenyl-diphospho-N-acetylmuramoyl-(N-acetylglucosamine)-L-alanyl-D-glutamyl-meso-2,6-diaminopimeloyl-D-alanyl-D-alanine + UDP (R05032, EC 2.4.1.227). Catalysed by UDP-N-acetylglucosamine--N-acetylmuramyl-(pentapeptide) pyrophosphoryl-undecaprenol N-acetylglucosamine transferase: murG (D1816_11525).
* Sucrose <=> D-Glucose + D-Fructose. Sucrose + H2O <=> D-Fructose + D-Glucose (R00801, EC 3.2.1.10). Catalysed by oligo-1,6-glucosidase: D1816_20015.
* Cellobiose <=> D-Glucose. Cellobiose + H2O <=> 2 D-Glucose (R00306, EC 3.2.1.21). Catalysed by beta-glucosidase: D1816_13830, bglX; beta-glucosidase: D1816_10575.
* Cellulose <=> Cellodextrin. Cellulose + H2O <=> Cellulose + Cellodextrin (R11307, EC 3.2.1.4). Catalysed by endoglucanase: D1816_10935, D1816_13125, D1816_23140.
* Cellodextrin <=> Cellobiose. Cellodextrin + (n-2) H2O <=> (n-2) D-Glucose + Cellobiose (R02887, EC 3.2.1.21). Catalysed by beta-glucosidase: D1816_13830, bglX; beta-glucosidase: D1816_10575.
* Cellodextrin <=> Cellobiose (R11308, EC 3.2.1.4). Catalysed by endoglucanase: D1816_10935, D1816_13125, D1816_23140.
* beta-D-Glucoside <=> D-Glucose. beta-D-Glucoside + H2O <=> D-Glucose + ROH (R03527, EC 3.2.1.21). Catalysed by beta-glucosidase: D1816_13830, bglX; beta-glucosidase: D1816_10575.
* O-Succinyl-L-homoserine <=> L-Homocysteine. O-Succinyl-L-homoserine + Hydrogen sulfide <=> L-Homocysteine + Succinate (R01288, EC 2.5.1.-). Catalysed by O-succinylhomoserine sulfhydrylase: D1816_11860.
* Phenylacetyl-CoA <=> Phenylacetic acid. Phenylacetyl-CoA + H2O <=> Phenylacetic acid + CoA (R09840, EC 3.1.2.-). Catalysed by acyl-CoA thioesterase: D1816_21370.
* L-Formylkynurenine <=> Formylanthranilate. L-Formylkynurenine + H2O <=> Formylanthranilate + L-Alanine (R03936, EC 3.7.1.3). Catalysed by kynureninase: kynU.
* Anthranilate <=> L-Kynurenine. L-Kynurenine + H2O <=> Anthranilate + L-Alanine (R00987, EC 3.7.1.3). Catalysed by kynureninase: kynU.
* 3-Hydroxyanthranilate <=> Cinnavalininate. 2 3-Hydroxyanthranilate + 4 Oxygen <=> Cinnavalininate + 2 Superoxide + 2 Hydrogen peroxide + 2 H+ (R02670, EC 1.11.1.21, 1.11.1.6). Catalysed by catalase: D1816_10360, D1816_12315; catalase-peroxidase: katG.
* Nicotinate D-ribonucleotide <=> Nicotinate D-ribonucleoside. Nicotinate D-ribonucleotide + H2O <=> Nicotinate D-ribonucleoside + Orthophosphate (R03346, EC 3.1.3.5). Catalysed by 5'-nucleotidase: D1816_00960; 5'-nucleotidase: D1816_20325; 5'/3'-nucleotidase: surE.
* dGDP <=> dGTP. dGTP + Pyruvate <=> dGDP + Phosphoenolpyruvate (R01858, EC 2.7.1.40). Catalysed by pyruvate kinase: pyk.
* dCDP <=> dCMP. ATP + dCMP <=> ADP + dCDP (R01665, EC 2.7.4.25). Catalysed by CMP/dCMP kinase: D1816_05915.
* 1,4-beta-D-Mannan <=> D-Mannose. 1,4-beta-D-Mannan + (n-1) H2O <=> n D-Mannose (R01332, EC 3.2.1.78). Catalysed by mannan endo-1,4-beta-mannosidase: D1816_19000; mannan endo-1,4-beta-mannosidase: D1816_19590.
* L-Alanine <=> D-Alanine (R00401, EC 5.1.1.1). Catalysed by alanine racemase: alr (D1816_17110).
* Indole <=> L-Tryptophan. L-Serine + Indole <=> L-Tryptophan + H2O (R00674, EC 4.2.1.20). Catalysed by tryptophan synthase beta chain: trpB.
* D-Gluconic acid <=> D-Glucono-1,5-lactone. D-Glucono-1,5-lactone + H2O <=> D-Gluconic acid (R01519, EC 3.1.1.17). Catalysed by gluconolactonase: D1816_01495.
* Thymidine <=> dTMP. ATP + Thymidine <=> ADP + dTMP (R01567, EC 2.7.1.21). Catalysed by thymidine kinase: D1816_17115.
* dTTP <=> dTMP. dTTP + H2O <=> dTMP + Diphosphate (R11323, EC 3.6.1.-). Catalysed by nucleoside triphosphate pyrophosphatase: maf.
* Thymidine <=> dTMP. dTMP + H2O <=> Thymidine + Orthophosphate (R01569, EC 3.1.3.5). Catalysed by 5'-nucleotidase: D1816_00960; 5'-nucleotidase: D1816_20325; 5'/3'-nucleotidase: surE.
* 7,8-Diaminononanoate <=> 8-Amino-7-(carboxyamino)nonanoate. 7,8-Diaminononanoate + CO2 <=> 8-Amino-7-(carboxyamino)nonanoate (R12933, EC 6.3.3.3). Catalysed by dethiobiotin synthetase: bioD.
* HCO3- <=> CO2. HCO3- + H+ <=> CO2 + H2O (R10092, EC 4.2.1.1). Catalysed by carbonic anhydrase: D1816_17570, D1816_17575.
* Starch <=> Dextrin. Starch <=> Dextrin + Maltose (R02112, EC 3.2.1.1). Catalysed by alpha-amylase: D1816_00135.
* Maltodextrin <=> Maltose. Maltodextrin + H2O <=> Maltose (R11262, EC 3.2.1.1). Catalysed by alpha-amylase: D1816_00135.
* O-Acetyl-L-serine <=> S-Sulfo-L-cysteine. O-Acetyl-L-serine + Thiosulfate <=> S-Sulfo-L-cysteine + Acetate (R03132, EC 2.5.1.144). Catalysed by S-sulfo-L-cysteine synthase (O-acetyl-L-serine-dependent): cysM (D1816_05870).
* Naringenin <=> Naringenin 7-O-beta-D-glucoside. Naringenin 7-O-beta-D-glucoside + H2O <=> Naringenin + beta-D-Glucose (R13081, EC 3.2.1.21). Catalysed by beta-glucosidase: D1816_13830, bglX; beta-glucosidase: D1816_10575.
* (S)-4-Hydroxymandelonitrile <=> Dhurrin. Dhurrin + H2O <=> (S)-4-Hydroxymandelonitrile + beta-D-Glucose (R10035, EC 3.2.1.21). Catalysed by beta-glucosidase: D1816_13830, bglX; beta-glucosidase: D1816_10575.
* N-Acylsphingosine <=> Glucosylceramide. Glucosylceramide + H2O <=> D-Glucose + N-Acylsphingosine (R01498, EC 3.2.1.45). Catalysed by glucosylceramidase: D1816_02090.
* Reduced FMN <=> Dimethylbenzimidazole. Reduced FMN + Oxygen <=> Dimethylbenzimidazole + D-Erythrose 4-phosphate + H2O (R09083, EC 1.13.11.79). Catalysed by 5,6-dimethylbenzimidazole synthase: bluB (D1816_22885).
* 5-Oxoproline <=> L-Glutamate. ATP + 5-Oxoproline + 2 H2O <=> ADP + Orthophosphate + L-Glutamate (R00251, EC 3.5.2.9). Catalysed by 5-oxoprolinase (ATP-hydrolysing) subunit A: pxpA (D1816_00365).
* Propanoate <=> Propanoyl-CoA. ATP + Propanoate + CoA <=> AMP + Diphosphate + Propanoyl-CoA (R00925, EC 6.2.1.1). Catalysed by acetyl-CoA synthetase: acs.
* D-Tagatose 6-phosphate <=> D-Tagatose 1,6-bisphosphate. D-Tagatose 6-phosphate + ATP <=> D-Tagatose 1,6-bisphosphate + ADP (R03236, EC 2.7.1.11). Catalysed by 6-phosphofructokinase 1: pfkA.
* D-Tagatose 6-phosphate <=> D-Tagatose 1,6-bisphosphate. CTP + D-Tagatose 6-phosphate <=> CDP + D-Tagatose 1,6-bisphosphate (R03237, EC 2.7.1.11). Catalysed by 6-phosphofructokinase 1: pfkA.
* D-Tagatose 6-phosphate <=> D-Tagatose 1,6-bisphosphate. UTP + D-Tagatose 6-phosphate <=> UDP + D-Tagatose 1,6-bisphosphate (R03238, EC 2.7.1.11). Catalysed by 6-phosphofructokinase 1: pfkA.
* D-Tagatose 6-phosphate <=> D-Tagatose 1,6-bisphosphate. ITP + D-Tagatose 6-phosphate <=> IDP + D-Tagatose 1,6-bisphosphate (R03239, EC 2.7.1.11). Catalysed by 6-phosphofructokinase 1: pfkA.
* Putrescine <=> N-Acetylputrescine. Acetyl-CoA + Putrescine <=> CoA + N-Acetylputrescine (R01154, EC 2.3.1.57). Catalysed by diamine N-acetyltransferase: D1816_25090.
* N1-(3-Aminopropyl)agmatine <=> Spermidine. N1-(3-Aminopropyl)agmatine + H2O <=> Spermidine + Urea (R10347, EC 3.5.3.24). Catalysed by N1-aminopropylagmatine ureohydrolase: speB (D1816_01020).
* L-Glutamate 5-semialdehyde <=> L-Glutamate. L-Glutamate 5-semialdehyde + NAD+ + H2O <=> L-Glutamate + NADH + H+ (R00245, EC 1.2.1.88). Catalysed by 1-pyrroline-5-carboxylate dehydrogenase: pruA.
* 3'-Phosphoadenylyl sulfate <=> Adenylyl sulfate. 3'-Phosphoadenylyl sulfate + H2O <=> Adenylyl sulfate + Orthophosphate (R00508, EC 3.1.3.7). Catalysed by bifunctional oligoribonuclease and PAP phosphatase NrnA: D1816_08945.
* UDP-L-arabinose <=> UDP-L-arabinofuranose (R09009, EC 5.4.99.9). Catalysed by UDP-galactopyranose mutase: glf.
* Lactose <=> alpha-D-Glucose + D-Galactose. Lactose + H2O <=> alpha-D-Glucose + D-Galactose (R01678, EC 3.2.1.23). Catalysed by beta-galactosidase: D1816_09115, D1816_09165, D1816_09260, D1816_09275, D1816_09370, D1816_09535, D1816_20125, D1816_21435, D1816_23680.
* Raffinose <=> Sucrose. Raffinose + H2O <=> D-Galactose + Sucrose (R01103, EC 3.2.1.22). Catalysed by alpha-galactosidase: D1816_20335.
* Melibiose <=> D-Glucose. Melibiose + H2O <=> D-Galactose + D-Glucose (R01101, EC 3.2.1.22). Catalysed by alpha-galactosidase: D1816_20335.
* D-Gal alpha 1->6D-Gal alpha 1->6D-Glucose <=> D-Galactose. D-Gal alpha 1->6D-Gal alpha 1->6D-Glucose + H2O <=> D-Galactose + Melibiose (R05549, EC 3.2.1.22). Catalysed by alpha-galactosidase: D1816_20335.
* Raffinose <=> Stachyose. Stachyose + H2O <=> Raffinose + D-Galactose (R03634, EC 3.2.1.22). Catalysed by alpha-galactosidase: D1816_20335.
* sn-Glycerol 3-phosphate <=> Glycerol. ATP + Glycerol <=> ADP + sn-Glycerol 3-phosphate (R00847, EC 2.7.1.30). Catalysed by glycerol kinase: glpK (D1816_20055).
* N-Acetyl-D-glucosamine 6-phosphate <=> N-Acetylmuramic acid 6-phosphate. (R)-Lactate + N-Acetyl-D-glucosamine 6-phosphate <=> N-Acetylmuramic acid 6-phosphate + H2O (R08555, EC 4.2.1.126). Catalysed by N-acetylmuramic acid 6-phosphate etherase: murQ (D1816_25015).
* Lactosylceramide <=> Globotriaosylceramide. H2O + Globotriaosylceramide <=> D-Galactose + Lactosylceramide (R05961, EC 3.2.1.22). Catalysed by alpha-galactosidase: D1816_20335.
* Globotriaosylceramide <=> Globoside. H2O + Globoside <=> N-Acetyl-D-galactosamine + Globotriaosylceramide (R05963, EC 3.2.1.52). Catalysed by hexosaminidase: D1816_07640.
* GM3 <=> GM2. GM2 + H2O <=> GM3 + N-Acetyl-D-galactosamine (R06004, EC 3.2.1.52). Catalysed by hexosaminidase: D1816_07640.
* Cardiolipin <=> Phosphatidylglycerol. 2 Phosphatidylglycerol <=> Cardiolipin + Glycerol (R07390, EC 2.7.8.-). Catalysed by cardiolipin synthase A/B: cls (D1816_18835).
* Lactosylceramide <=> Glucosylceramide. Lactosylceramide + H2O <=> Glucosylceramide + D-Galactose (R03355, EC 3.2.1.23). Catalysed by beta-galactosidase: D1816_09115, D1816_09165, D1816_09260, D1816_09275, D1816_09370, D1816_09535, D1816_20125, D1816_21435, D1816_23680.
* Lactosylceramide sulfate <=> Gangliotriaosylceramide-II3 sulfate. Gangliotriaosylceramide-II3 sulfate + H2O <=> Lactosylceramide sulfate + N-Acetyl-D-galactosamine (R12963, EC 3.2.1.52). Catalysed by hexosaminidase: D1816_07640.
* Glutathione <=> Cys-Gly. Glutathione + H2O <=> Cys-Gly + L-Glutamate (R00494, EC 3.4.19.13). Catalysed by gamma-glutamyltranspeptidase / glutathione hydrolase: ggt (D1816_01485).
* Glutathione <=> (5-L-Glutamyl)-L-amino acid. Glutathione + L-Amino acid <=> Cys-Gly + (5-L-Glutamyl)-L-amino acid (R01262, EC 2.3.2.2). Catalysed by gamma-glutamyltranspeptidase / glutathione hydrolase: ggt.
* R-S-Glutathione <=> R-S-Cysteinylglycine. R-S-Glutathione + H2O <=> R-S-Cysteinylglycine + L-Glutamate (R03916, EC 2.3.2.2). Catalysed by gamma-glutamyltranspeptidase / glutathione hydrolase: ggt.
* (R)-Malate <=> Pyruvate. (R)-Malate + NAD+ <=> Pyruvate + CO2 + NADH + H+ (R00215, EC 1.1.1.83). Catalysed by tartrate dehydrogenase/decarboxylase / D-malate dehydrogenase: D1816_12915.
* 4-Hydroxy-2-oxoglutarate <=> Glyoxylate. 4-Hydroxy-2-oxoglutarate <=> Pyruvate + Glyoxylate (R00470, EC 4.1.3.42). Catalysed by 2-dehydro-3-deoxyphosphogluconate aldolase / (4S)-4-hydroxy-2-oxoglutarate aldolase: D1816_00430, D1816_09325, D1816_23595.
* L-Asparagine <=> L-Aspartate. L-Asparagine + H2O <=> L-Aspartate + Ammonia (R00485, EC 3.5.1.1). Catalysed by L-asparaginase / beta-aspartyl-peptidase: D1816_14550.
* ITP <=> IDP. ATP + IDP <=> ADP + ITP (R00722, EC 2.7.4.6). Catalysed by nucleoside-diphosphate kinase: D1816_08935.
* ADP-ribose <=> D-Ribose 5-phosphate. ADP-ribose + H2O <=> AMP + D-Ribose 5-phosphate (R01054, EC 3.6.1.13, 3.6.1.-). Catalysed by ADP-ribose diphosphatase: D1816_05030.
* D-Xylose <=> D-Xylulose (R01432, EC 5.3.1.5). Catalysed by xylose isomerase: D1816_13980.
* Deoxycytidine <=> dCMP. dCMP + H2O <=> Deoxycytidine + Orthophosphate (R01664, EC 3.1.3.5). Catalysed by 5'-nucleotidase: D1816_00960; 5'-nucleotidase: D1816_20325; 5'/3'-nucleotidase: surE.
* Deoxycytidine <=> dCMP. ATP + Deoxycytidine <=> ADP + dCMP (R01666, EC 2.7.1.74). Catalysed by deoxyadenosine/deoxycytidine kinase: D1816_11940.
* (S)-Lactaldehyde <=> (S)-Lactate. (S)-Lactaldehyde + NAD+ + H2O <=> (S)-Lactate + NADH + H+ (R01446, EC 1.2.1.22). Catalysed by lactaldehyde dehydrogenase / glycolaldehyde dehydrogenase: D1816_23660.
* Nicotinamide-beta-riboside <=> Nicotinamide D-ribonucleotide. Nicotinamide D-ribonucleotide + H2O <=> Nicotinamide-beta-riboside + Orthophosphate (R02323, EC 3.1.3.5). Catalysed by 5'-nucleotidase: D1816_00960; 5'-nucleotidase: D1816_20325; 5'/3'-nucleotidase: surE.
* Deoxycytidine <=> Deoxyuridine. Deoxycytidine + H2O <=> Deoxyuridine + Ammonia (R02485, EC 3.5.4.5). Catalysed by cytidine deaminase: D1816_21810.
* Deoxyuridine <=> dUMP. ATP + Deoxyuridine <=> ADP + dUMP (R02099, EC 2.7.1.21). Catalysed by thymidine kinase: D1816_17115.
* Deoxyuridine <=> dUMP. dUMP + H2O <=> Deoxyuridine + Orthophosphate (R02102, EC 3.1.3.5). Catalysed by 5'-nucleotidase: D1816_00960; 5'-nucleotidase: D1816_20325; 5'/3'-nucleotidase: surE.
* Deoxyuridine <=> Uracil. Deoxyuridine + Orthophosphate <=> Uracil + 2-Deoxy-D-ribose 1-phosphate (R02484, EC 2.4.2.3). Catalysed by uridine phosphorylase: D1816_06185.
* (R)-S-Lactoylglutathione <=> Methylglyoxal. (R)-S-Lactoylglutathione <=> Glutathione + Methylglyoxal (R02530, EC 4.4.1.5). Catalysed by lactoylglutathione lyase: D1816_23455.
* 2-Deoxy-D-ribose 5-phosphate <=> D-Glyceraldehyde 3-phosphate. 2-Deoxy-D-ribose 5-phosphate <=> D-Glyceraldehyde 3-phosphate + Acetaldehyde (R01066, EC 4.1.2.4). Catalysed by deoxyribose-phosphate aldolase: deoC (D1816_18665).
* 3-Oxoacyl-[acyl-carrier protein] <=> (3R)-3-Hydroxyacyl-[acyl-carrier protein]. (3R)-3-Hydroxyacyl-[acyl-carrier protein] + NADP+ <=> 3-Oxoacyl-[acyl-carrier protein] + NADPH + H+ (R02767, EC 1.1.1.100). Catalysed by 3-oxoacyl-[acyl-carrier protein] reductase: D1816_04710.
* UDP-N-acetylmuramoyl-L-alanyl-gamma-D-glutamyl-L-lysine <=> UDPMurNAc(oyl-L-Ala-D-gamma-Glu-L-Lys-D-Ala-D-Ala). ATP + UDP-N-acetylmuramoyl-L-alanyl-gamma-D-glutamyl-L-lysine + D-Alanyl-D-alanine <=> ADP + Orthophosphate + UDPMurNAc(oyl-L-Ala-D-gamma-Glu-L-Lys-D-Ala-D-Ala) (R04573, EC 6.3.2.10). Catalysed by UDP-N-acetylmuramoyl-tripeptide--D-alanyl-D-alanine ligase: murF.
* MurAc(oyl-L-Ala-D-gamma-Glu-L-Lys-D-Ala-D-Ala)-diphospho-undecaprenol <=> Undecaprenyl-diphospho-N-acetylmuramoyl-(N-acetylglucosamine)-L-alanyl-gamma-D-glutamyl-L-lysyl-D-alanyl-D-alanine. MurAc(oyl-L-Ala-D-gamma-Glu-L-Lys-D-Ala-D-Ala)-diphospho-undecaprenol + UDP-N-acetyl-alpha-D-glucosamine <=> Undecaprenyl-diphospho-N-acetylmuramoyl-(N-acetylglucosamine)-L-alanyl-gamma-D-glutamyl-L-lysyl-D-alanyl-D-alanine + UDP (R05662, EC 2.4.1.227). Catalysed by UDP-N-acetylglucosamine--N-acetylmuramyl-(pentapeptide) pyrophosphoryl-undecaprenol N-acetylglucosamine transferase: murG.
* 3'-AMP <=> Adenosine. 3'-AMP + H2O <=> Adenosine + Orthophosphate (R01562, EC 3.1.3.6). Catalysed by 5'/3'-nucleotidase: surE.
* 3'-UMP <=> Uridine. 3'-UMP + H2O <=> Uridine + Orthophosphate (R01877, EC 3.1.3.6). Catalysed by 5'/3'-nucleotidase: surE.
* Carbamate <=> Carbamoyl phosphate. ATP + Carbamate <=> ADP + Carbamoyl phosphate (R01395, EC 6.3.5.5). Catalysed by carbamoyl-phosphate synthase large subunit: D1816_07325; carbamoyl-phosphate synthase small subunit: D1816_22305.
* D-Allose 6-phosphate <=> D-Allulose 6-phosphate (R09030, EC 5.3.1.6). Catalysed by ribose 5-phosphate isomerase B: rpiB.
* 3'-CMP <=> Cytidine. 3'-CMP + H2O <=> Cytidine + Orthophosphate (R02370, EC 3.1.3.6). Catalysed by 5'/3'-nucleotidase: surE.
* Globoside <=> alpha-D-Galactosyl-(1->4)-beta-D-galactosyl-(1->4)-beta-D-glucosyl-(1<->1)-ceramide. alpha-D-Galactosyl-(1->4)-beta-D-galactosyl-(1->4)-beta-D-glucosyl-(1<->1)-ceramide + N-Acetyl-D-galactosamine <=> Globoside + H2O (R04184, EC 3.2.1.52). Catalysed by hexosaminidase: D1816_07640.
* alpha-D-Galactosyl-(1->4)-beta-D-galactosyl-(1->4)-beta-D-glucosyl-(1<->1)-ceramide <=> Lactosylceramide. alpha-D-Galactosyl-(1->4)-beta-D-galactosyl-(1->4)-beta-D-glucosyl-(1<->1)-ceramide + H2O <=> D-Galactose + Lactosylceramide (R03618, EC 3.2.1.22). Catalysed by alpha-galactosidase: D1816_20335.
* N-Acetyl-D-galactosaminyl-(N-acetylneuraminyl)-D-galactosyl-D-glucosylceramide <=> GM3. N-Acetyl-D-galactosaminyl-(N-acetylneuraminyl)-D-galactosyl-D-glucosylceramide + H2O <=> GM3 + N-Acetyl-D-galactosamine (R04586, EC 3.2.1.52). Catalysed by hexosaminidase: D1816_07640.
* GA2 <=> Lactosylceramide. GA2 + H2O <=> Lactosylceramide + N-Acetyl-D-galactosamine (R03492, EC 3.2.1.52). Catalysed by hexosaminidase: D1816_07640.
* Guanosine 3'-phosphate <=> Guanosine. Guanosine 3'-phosphate + H2O <=> Guanosine + Orthophosphate (R02148, EC 3.1.3.6). Catalysed by 5'/3'-nucleotidase: surE.
* trans-3-Chloro-2-propene-1-ol <=> trans-1,3-Dichloropropene. trans-1,3-Dichloropropene + H2O <=> trans-3-Chloro-2-propene-1-ol + Hydrochloric acid (R05367, EC 3.8.1.5). Catalysed by haloalkane dehalogenase: D1816_20130.
* cis-3-Chloro-2-propene-1-ol <=> cis-1,3-Dichloropropene. cis-1,3-Dichloropropene + H2O <=> cis-3-Chloro-2-propene-1-ol + Hydrochloric acid (R05368, EC 3.8.1.5). Catalysed by haloalkane dehalogenase: D1816_20130.
* 2-Chloroethanol <=> 1,2-Dichloroethane. 1,2-Dichloroethane + H2O <=> 2-Chloroethanol + Hydrochloric acid (R05284, EC 3.8.1.5). Catalysed by haloalkane dehalogenase: D1816_20130.
* (R,R)-Tartaric acid <=> 2-Hydroxy-3-oxosuccinate. (R,R)-Tartaric acid + NAD+ <=> 2-Hydroxy-3-oxosuccinate + NADH + H+ (R06180, EC 1.1.1.93). Catalysed by tartrate dehydrogenase/decarboxylase / D-malate dehydrogenase: D1816_12915.
* Linamarin <=> Acetone cyanohydrin. Linamarin + H2O <=> Acetone cyanohydrin + beta-D-Glucose (R10040, EC 3.2.1.21). Catalysed by beta-glucosidase: D1816_13830, bglX; beta-glucosidase: D1816_10575.
* L-Allothreonine <=> L-2-Amino-3-oxobutanoic acid. L-Allothreonine + NADP+ <=> L-2-Amino-3-oxobutanoic acid + NADPH + H+ (R10851, EC 1.1.1.381). Catalysed by 3-hydroxy acid dehydrogenase / malonic semialdehyde reductase: D1816_15780.
* gamma-L-Glutamyl-L-2-aminobutyrate <=> Ophthalmate. ATP + gamma-L-Glutamyl-L-2-aminobutyrate + Glycine <=> ADP + Orthophosphate + Ophthalmate (R10994, EC 6.3.2.3). Catalysed by glutathione synthase: D1816_05015.
* Isomaltose <=> D-Glucose. Isomaltose + H2O <=> alpha-D-Glucose + D-Glucose (R01718, EC 3.2.1.10). Catalysed by oligo-1,6-glucosidase: D1816_20015.
* Daidzin <=> Daidzein. Daidzin + H2O <=> Daidzein + beta-D-Glucose (R13051, EC 3.2.1.21). Catalysed by beta-glucosidase: D1816_13830, bglX; beta-glucosidase: D1816_10575.
* 1,3,4,6-Tetrachloro-1,4-cyclohexadiene + H2O <=> 2,4,5-Trichloro-2,5-cyclohexadiene-1-ol + Hydrochloric acid (R05369, EC 3.8.1.5). Catalysed by haloalkane dehalogenase: D1816_20130.
* 2,4,5-Trichloro-2,5-cyclohexadiene-1-ol + H2O <=> 2,5-Dichloro-2,5-cyclohexadiene-1,4-diol + Hydrochloric acid (R05370, EC 3.8.1.5). Catalysed by haloalkane dehalogenase: D1816_20130.

## Other genes on the map
* atpB (D1816_16035): F-type H+-transporting ATPase subunit a [K02108]
* atpE (D1816_16030): F-type H+-transporting ATPase subunit c [K02110]
* atpH (D1816_16020): F-type H+-transporting ATPase subunit delta [K02113]
* atpG (D1816_16010): F-type H+-transporting ATPase subunit gamma [K02115]
* nagB (D1816_07645): glucosamine-6-phosphate deaminase [K02564; EC 3.5.99.6]
* D1816_11550: PASTA domain-containing protein [K03587; EC 3.4.16.4]
* D1816_24085: penicillin-binding protein [K05366; EC 2.4.99.28, 3.4.16.4]
* pbpC (D1816_14505): penicillin-binding protein 1C [K05367; EC 2.4.99.28]
* mrdA (D1816_13355): penicillin-binding protein 2 [K05515; EC 3.4.16.4]
* crtI (D1816_14625): diapolycopene oxygenase [K10210; EC 1.14.99.44]
* ccoN (D1816_18730): cytochrome c oxidase cbb3-type subunit I/II [K15862; EC 7.1.1.9]
* D1816_18270: hypothetical protein [K21162]

## Modules complete in this genome
* Lysine biosynthesis, DAP aminotransferase pathway, aspartate => lysine (M00527)
* Valine/isoleucine biosynthesis, pyruvate => valine / 2-oxobutanoate => isoleucine (M00019)
* Tryptophan biosynthesis, chorismate => tryptophan (M00023)
* Histidine biosynthesis, PRPP => histidine (M00026)
* De novo purine biosynthesis, PRPP + glutamine => IMP (M00048)
* Adenine ribonucleotide biosynthesis, IMP => ADP,ATP (M00049)
* Pyrimidine ribonucleotide biosynthesis, UMP => UDP/UTP,CDP/CTP (M00052)
* Cytochrome c oxidase, cbb3-type (M00156)
* Deoxyribonucleotide biosynthesis, ADP/GDP/CDP/UDP => dATP/dGTP/dCTP/dUTP (M00053)
* beta-Oxidation, acyl-CoA synthesis (M00086)
* Histidine degradation, histidine => N-formiminoglutamate => glutamate (M00045)
* Citrate cycle, first carbon oxidation, oxaloacetate => 2-oxoglutarate (M00010)
* Citrate cycle, second carbon oxidation, 2-oxoglutarate => oxaloacetate (M00011)
* Glyoxylate cycle (M00012)
* Glycolysis, core module involving three-carbon compounds (M00002)
* Gluconeogenesis, oxaloacetate => fructose-6P (M00003)
* Pantothenate biosynthesis, valine/L-aspartate => pantothenate (M00119)
* Pentose phosphate pathway, non-oxidative phase, fructose-6P => ribose-5P (M00007)
* Citrate cycle (TCA cycle, Krebs cycle) (M00009)
* Proline biosynthesis, glutamate => proline (M00015)
* Coenzyme A biosynthesis, pantothenate => CoA (M00120)
* Heme biosynthesis, plants and bacteria, glutamate => heme (M00121)
* Cobalamin biosynthesis, cobyrinate a,c-diamide => cobalamin (M00122)
* Biotin biosynthesis, pimeloyl-ACP/CoA => biotin (M00123)
* Lycopene biosynthesis, geranylgeranyl-PP => lycopene (M00097)
* Glycine cleavage system (M00621)
* Galactose degradation, Leloir pathway, galactose => alpha-D-glucose-1P (M00632)
* UDP-Gal biosynthesis, Gal => UDP-Gal (M00554)
* Dissimilatory nitrate reduction, nitrate => ammonia (M00530)
* Isoleucine biosynthesis, threonine => 2-oxobutanoate => isoleucine (M00570)
* F-type ATPase, prokaryotes and chloroplasts (M00157)
* Leucine biosynthesis, 2-oxoisovalerate => 2-oxoisocaproate (M00432)
* Fatty acid biosynthesis, elongation (M00083)
* Pyruvate oxidation, pyruvate => acetyl-CoA (M00307)
* dTDP-L-Rha biosynthesis, Glc-1P => dTDP-L-Rha (M00793)
* Glycogen biosynthesis, glucose-1P => glycogen/starch (M00854)
* Lipoic acid biosynthesis, plants and bacteria, octanoyl-ACP => dihydrolipoyl-E2/H (M00881)
* Proline metabolism (M00972)
* UDP-Galf biosynthesis, UDP-Glc => UDP-Galf (M01004)
* GDP-Man biosynthesis, Fru-6P => GDP-Man (M01000)

## Related pathways
* Glycolysis / Gluconeogenesis; Citrate cycle (TCA cycle); Pentose phosphate pathway; Pentose and glucuronate interconversions; Fructose and mannose metabolism; Galactose metabolism; Ascorbate and aldarate metabolism; Fatty acid biosynthesis; Fatty acid degradation; Ubiquinone and other terpenoid-quinone biosynthesis; Oxidative phosphorylation; Arginine biosynthesis; Purine metabolism; Pyrimidine metabolism; Alanine, aspartate and glutamate metabolism; Glycine, serine and threonine metabolism; Monobactam biosynthesis; Cysteine and methionine metabolism; Valine, leucine and isoleucine degradation; Valine, leucine and isoleucine biosynthesis; Lysine biosynthesis; Lysine degradation; Arginine and proline metabolism; Carbapenem biosynthesis; Histidine metabolism; Tyrosine metabolism; Phenylalanine metabolism; Chlorocyclohexane and chlorobenzene degradation; Benzoate degradation; Tryptophan metabolism; Phenylalanine, tyrosine and tryptophan biosynthesis; Novobiocin biosynthesis; beta-Alanine metabolism; Taurine and hypotaurine metabolism; Selenocompound metabolism; Cyanoamino acid metabolism; D-Amino acid metabolism; Glutathione metabolism; Starch and sucrose metabolism; Other glycan degradation; Amino sugar and nucleotide sugar metabolism; Streptomycin biosynthesis; Polyketide sugar unit biosynthesis; Acarbose and validamycin biosynthesis; Lipopolysaccharide biosynthesis; O-Antigen nucleotide sugar biosynthesis; Exopolysaccharide biosynthesis; Peptidoglycan biosynthesis; Teichoic acid biosynthesis; Glycerolipid metabolism; Glycerophospholipid metabolism; alpha-Linolenic acid metabolism; Sphingolipid metabolism; Pyruvate metabolism; Chloroalkane and chloroalkene degradation; Aminobenzoate degradation; Glyoxylate and dicarboxylate metabolism; Nitrotoluene degradation; Propanoate metabolism; Styrene degradation; Butanoate metabolism; C5-Branched dibasic acid metabolism; One carbon pool by folate; Methane metabolism; Carbon fixation by Calvin cycle; Other carbon fixation pathways; Thiamine metabolism; Riboflavin metabolism; Vitamin B6 metabolism; Nicotinate and nicotinamide metabolism; Pantothenate and CoA biosynthesis; Biotin metabolism; Lipoic acid metabolism; Folate biosynthesis; Porphyrin metabolism; Terpenoid backbone biosynthesis; Carotenoid biosynthesis; Pinene, camphor and geraniol degradation; Nitrogen metabolism; Sulfur metabolism; Caprolactam degradation; Degradation of flavonoids; Biosynthesis of various plant secondary metabolites; Biosynthesis of unsaturated fatty acids
